Amino Acid Metabolism in Acaricomes phytoseiuli DSM 14247
Subsystem of EMBL GEMs Acaricomes phytoseiuli DSM 14247, a genome-scale metabolic model of Acaricomes phytoseiuli DSM 14247. It holds 4 reactions and 6 genes.
The model file names no subsystems; reactions are grouped by the subsystem or pathway that their identifiers have in BiGG, VMH, KEGG or MetaCyc, so a group may be only a fragment of its pathway.

reaction | equation | compartment | EC | gene rule | PMID
ALAD_L: L-alanine dehydrogenase | L-Alanine + H2O + NAD+ => H+ + NADH + Ammonium + Pyruvate | cytosol | 1.4.1.1 | WP_018135315.1 | -
PLPS: Pyridoxal-5-phosphate synthase | Glyceraldehyde 3-phosphate + L-Glutamine + Alpha-D-Ribose 5-phosphate => L-Glutamate + H+ + 3 H2O + Phosphate + Pyridoxal 5'-phosphate | cytosol | - | WP_018135706.1 and WP_051064542.1 | -
ORNTAC: Ornithine transacetylase | N2-Acetyl-L-ornithine + L-Glutamate <=> N-Acetyl-L-glutamate + Ornithine | cytosol | 2.3.1.35 | WP_018134798.1 or WP_018135598.1 | -
PUTA3 | L-Glutamate 5-semialdehyde + H2O + NAD+ => L-Glutamate + 2 H+ + NADH | cytosol | 1.2.1.88 | WP_018135656.1 | -